Pathway: Pentose phosphate pathway - Pseudomonas sp. HLS-6
KEGG pathway pshl00030
Organism: Pseudomonas sp. HLS-6
Projected from a reference pathway through KEGG orthologs, so not all of it need apply to this organism.
Only part of this genome's gene assignments is listed here.
Class: Metabolism > Carbohydrate metabolism

## Pentose phosphate pathway, oxidative phase, glucose-6P => ribulose-5P (module M00006, partly present)
(1) beta-D-Glucose 6-phosphate => D-Glucono-1,5-lactone 6-phosphate. Reaction R02736 or R10907.
(2) D-Glucono-1,5-lactone 6-phosphate => 6-Phospho-D-gluconate. Reaction R02035.
(3) 6-Phospho-D-gluconate => D-Ribulose 5-phosphate. 6-Phospho-D-gluconate + NADP+ <=> D-Ribulose 5-phosphate + CO2 + NADPH + H+ (R01528, EC 1.1.1.44). Catalysed by 6-phosphogluconate dehydrogenase: gnd (CS390_13835). Alternatively: 6-Phospho-D-gluconate + NAD+ <=> D-Ribulose 5-phosphate + CO2 + NADH + H+ (R10221, EC 1.1.1.343). Catalysed by 6-phosphogluconate dehydrogenase: gnd.
